Organism: Homo sapiens
Category: Metabolite Pathway / Metabolic

Description
A triglyceride (TG, triacylglycerol, TAG, or triacylglyceride) is an ester derived from glycerol and three fatty acids. Triglycerides are the main constituents of body fat in humans and other animals, as well as vegetable fat. They are also present in the blood to enable the bidirectional transference of adipose fat and blood glucose from the liver, and are a major component of human skin oils. (Wikipedia) De novo biosynthesis of triglycerides is also known as the phosphatidic acid pathway, and it is mainly associated with the liver and adipose tissue. All membrane-localized enzymes are coloured dark green in the image. First, dihydroxyacetone phosphate (or glycerone phosphate) from glycolysis is used by the cytosolic enzyme glycerol-3-phosphate dehydrogenase [NAD(+)] to synthesize sn-glycerol 3-phosphate. Second, the mitochondrial outer membrane enzyme glycerol-3-phosphate acyltransferase esterifies an acyl-group to the sn-1 position of sn-glycerol 3-phosphate to form 1-acyl-sn-glycerol 3-phosphate (lysophosphatidic acid or LPA). The next three steps are localized to the endoplasmic reticulum membrane. The enzyme 1-acyl-sn-glycerol-3-phosphate acyltransferase converts LPA into phosphatidic acid (1,2-diacyl-sn-glycerol 3-phosphate) by esterifying an acyl-group to the sn-2 position of the glycerol backbone. Next, magnesium-dependent phosphatidate phosphatase catalyzes the conversion of phosphatidic acid into diacylglycerol. Last, the enzyme diacylglycerol O-acyltransferase synthesizes triacylglycerol from diacylglycerol and a fatty acyl-CoA.

Steps
1. NADH + Dihydroxyacetone phosphate + Hydrogen Ion => NAD + Glycerol 3-phosphate; catalyst: Glycerol-3-phosphate dehydrogenase [NAD(+)], cytoplasmic (GPD1)
2. Oleoyl-CoA + Glycerol 3-phosphate => Coenzyme A + LPA(18:1(9Z)/0:0); catalyst: Glycerol-3-phosphate acyltransferase 1, mitochondrial (GPAM)
3. LPA(18:1(9Z)/0:0) + Tetradecanoyl-CoA => Coenzyme A + PA(18:1(9Z)/14:0); catalyst: 1-acyl-sn-glycerol-3-phosphate acyltransferase alpha (AGPAT1)
4. Water + PA(18:1(9Z)/14:0) => DG(18:1(9Z)/14:0/0:0) + Phosphate; catalyst: Phosphatidate phosphatase LPIN1 (LPIN1)
5. Osbondoyl-CoA + DG(18:1(9Z)/14:0/0:0) => Coenzyme A + TG(18:1(9Z)/14:0/22:5(4Z,7Z,10Z,13Z,16Z)); catalyst: Diacylglycerol O-acyltransferase 1 (DGAT1)

Linked pathways
Glycolysis via Dihydroxyacetone phosphate

Proteins
1-acyl-sn-glycerol-3-phosphate acyltransferase alpha (AGPAT1, Q99943); Diacylglycerol O-acyltransferase 1 (DGAT1, O75907); Glycerol-3-phosphate acyltransferase 1, mitochondrial (GPAM, Q9HCL2); Glycerol-3-phosphate dehydrogenase [NAD(+)], cytoplasmic (GPD1, P21695); Phosphatidate phosphatase LPIN1 (LPIN1, Q14693)

Metabolites
Coenzyme A; DG(18:1(9Z)/14:0/0:0); Dihydroxyacetone phosphate; Glycerol 3-phosphate; Hydrogen Ion; LPA(18:1(9Z)/0:0); NAD; NADH; Oleoyl-CoA; Osbondoyl-CoA; PA(18:1(9Z)/14:0); Phosphate; TG(18:1(9Z)/14:0/22:5(4Z,7Z,10Z,13Z,16Z)); Tetradecanoyl-CoA; Water

References
PMID 18238778, PMID 21873652, PMID 16214399, PMID 8944226, PMID 24549054, PMID 7772607, PMID 14702039, PMID 17974005

Pathway: De Novo Triacylglycerol Biosynthesis TG(18:1(9Z)/14:0/22:5(4Z,7Z,10Z,13Z,16Z)) (SMP0022144, PW023019)